One subsystem of AGORA2 Lachnoclostridium nov ERR2230065, a genome-scale metabolic model of Lachnoclostridium nov ERR2230065, version 2.01: 114 reactions and 93 genes.
Reactions are grouped by the subsystem they have in other AGORA2 strains.

1. Acetaldehyde Reversible Transport
   Acetaldehyde [extracellular] <=> Acetaldehyde [cytoplasm]

2. N-Acetyl-D-glucosamine transport via PEP:Pyr PTS, EC 2.7.1.69
   N-acetyl-D-glucosamine [extracellular] + Phosphoenolpyruvate [cytoplasm] => N-acetyl-D-glucosamine 6-phosphate(2-) [cytoplasm] + Pyruvate [cytoplasm]
   Genes: ERR2230065.contigs.RAST.CDS.2846 and unknown gene and ERR2230065.contigs.RAST.CDS.399 and ERR2230065.contigs.RAST.CDS.399

3. acetate transporter
   Acetate [extracellular] <=> Acetate [cytoplasm]

4. adenine transport in via proton symport, reversible
   Adenine [extracellular] + H+ [extracellular] <=> Adenine [cytoplasm] + H+ [cytoplasm]

5. Adenosylcobalamin transport via ABC system
   Adenosylcobalamin [extracellular] + ATP [cytoplasm] + H2O [cytoplasm] => Adenosylcobalamin [cytoplasm] + ADP [cytoplasm] + H+ [cytoplasm] + phosphate [cytoplasm]
   Genes: ERR2230065.contigs.RAST.CDS.1949 and ERR2230065.contigs.RAST.CDS.1948 and ERR2230065.contigs.RAST.CDS.1950

6. L-alanyl-L-aspartate transport via ABC system
   L-alanyl-L-aspartate [extracellular] + ATP [cytoplasm] + H2O [cytoplasm] => ADP [cytoplasm] + L-alanyl-L-aspartate [cytoplasm] + H+ [cytoplasm] + phosphate [cytoplasm]
   Genes: ERR2230065.contigs.RAST.CDS.1512 or ERR2230065.contigs.RAST.CDS.1514 or ERR2230065.contigs.RAST.CDS.262 or ERR2230065.contigs.RAST.CDS.1513 or ERR2230065.contigs.RAST.CDS.259 or ERR2230065.contigs.RAST.CDS.1511 or ERR2230065.contigs.RAST.CDS.2903

7. L-alanyl-L-glutamine transport via ABC system
   L-alanyl-L-glutamine [extracellular] + ATP [cytoplasm] + H2O [cytoplasm] => ADP [cytoplasm] + L-alanyl-L-glutamine [cytoplasm] + H+ [cytoplasm] + phosphate [cytoplasm]
   Genes: ERR2230065.contigs.RAST.CDS.1512 or ERR2230065.contigs.RAST.CDS.1514 or ERR2230065.contigs.RAST.CDS.1513 or ERR2230065.contigs.RAST.CDS.262 or ERR2230065.contigs.RAST.CDS.259 or ERR2230065.contigs.RAST.CDS.2903 or ERR2230065.contigs.RAST.CDS.1511

8. L-alanyl-L-glutamate transport via ABC system
   L-alanyl-L-glutamate [extracellular] + ATP [cytoplasm] + H2O [cytoplasm] => ADP [cytoplasm] + L-alanyl-L-glutamate [cytoplasm] + H+ [cytoplasm] + phosphate [cytoplasm]
   Genes: ERR2230065.contigs.RAST.CDS.1512 or ERR2230065.contigs.RAST.CDS.1514 or ERR2230065.contigs.RAST.CDS.1513 or ERR2230065.contigs.RAST.CDS.262 or ERR2230065.contigs.RAST.CDS.259 or ERR2230065.contigs.RAST.CDS.2903 or ERR2230065.contigs.RAST.CDS.1511

9. L-alanylglycine transport via ABC system
   L-alanylglycine [extracellular] + ATP [cytoplasm] + H2O [cytoplasm] => ADP [cytoplasm] + L-alanylglycine [cytoplasm] + H+ [cytoplasm] + phosphate [cytoplasm]
   Genes: ERR2230065.contigs.RAST.CDS.1512 or ERR2230065.contigs.RAST.CDS.1514 or ERR2230065.contigs.RAST.CDS.1513 or ERR2230065.contigs.RAST.CDS.262 or ERR2230065.contigs.RAST.CDS.259 or ERR2230065.contigs.RAST.CDS.2903 or ERR2230065.contigs.RAST.CDS.1511

10. L-alanyl-L-histidine transport via ABC system
   L-alanyl-L-histidine [extracellular] + ATP [cytoplasm] + H2O [cytoplasm] => ADP [cytoplasm] + L-alanyl-L-histidine [cytoplasm] + H+ [cytoplasm] + phosphate [cytoplasm]
   Genes: ERR2230065.contigs.RAST.CDS.1512 or ERR2230065.contigs.RAST.CDS.1514 or ERR2230065.contigs.RAST.CDS.1513 or ERR2230065.contigs.RAST.CDS.262 or ERR2230065.contigs.RAST.CDS.259 or ERR2230065.contigs.RAST.CDS.2903 or ERR2230065.contigs.RAST.CDS.1511

11. L-alanyl-L-leucine transport via ABC system
   L-alanyl-L-leucine [extracellular] + ATP [cytoplasm] + H2O [cytoplasm] => ADP [cytoplasm] + L-alanyl-L-leucine [cytoplasm] + H+ [cytoplasm] + phosphate [cytoplasm]
   Genes: ERR2230065.contigs.RAST.CDS.1512 or ERR2230065.contigs.RAST.CDS.1514 or ERR2230065.contigs.RAST.CDS.1513 or ERR2230065.contigs.RAST.CDS.262 or ERR2230065.contigs.RAST.CDS.259 or ERR2230065.contigs.RAST.CDS.2903 or ERR2230065.contigs.RAST.CDS.1511

12. L-alanyl-L-threonine transport via ABC system
   L-alanyl-L-threonine [extracellular] + ATP [cytoplasm] + H2O [cytoplasm] => ADP [cytoplasm] + L-alanyl-L-threonine [cytoplasm] + H+ [cytoplasm] + phosphate [cytoplasm]
   Genes: ERR2230065.contigs.RAST.CDS.1512 or ERR2230065.contigs.RAST.CDS.1514 or ERR2230065.contigs.RAST.CDS.262 or ERR2230065.contigs.RAST.CDS.1513 or ERR2230065.contigs.RAST.CDS.259 or ERR2230065.contigs.RAST.CDS.1511 or ERR2230065.contigs.RAST.CDS.2903

13. Alanine-Sodium symporter
   L-alanine [extracellular] + Sodium [extracellular] <=> L-alanine [cytoplasm] + Sodium [cytoplasm]
   Genes: ERR2230065.contigs.RAST.CDS.1612 or ERR2230065.contigs.RAST.CDS.2194

14. Allatoin transport in via proton symport
   Allantoin [extracellular] + H+ [extracellular] <=> Allantoin [cytoplasm] + H+ [cytoplasm]
   Genes: ERR2230065.contigs.RAST.CDS.40

15. arbutin transport via PEP:Pyr PTS
   Arbutin [extracellular] + Phosphoenolpyruvate [cytoplasm] => Arbutin 6-phosphate [cytoplasm] + Pyruvate [cytoplasm]
   Genes: ERR2230065.contigs.RAST.CDS.2846 and (ERR2230065.contigs.RAST.CDS.398 or ERR2230065.contigs.RAST.CDS.529 or ERR2230065.contigs.RAST.CDS.255) and (ERR2230065.contigs.RAST.CDS.255 or ERR2230065.contigs.RAST.CDS.529 or ERR2230065.contigs.RAST.CDS.398) and (ERR2230065.contigs.RAST.CDS.529 or ERR2230065.contigs.RAST.CDS.255 or ERR2230065.contigs.RAST.CDS.398) and unknown gene

16. L-arabinose transport via ABC system, EC 3.6.3.17
   L-arabinose [extracellular] + ATP [cytoplasm] + H2O [cytoplasm] => ADP [cytoplasm] + L-arabinose [cytoplasm] + H+ [cytoplasm] + phosphate [cytoplasm]
   Genes: ((ERR2230065.contigs.RAST.CDS.888 or ERR2230065.contigs.RAST.CDS.841 or ERR2230065.contigs.RAST.CDS.52) and (ERR2230065.contigs.RAST.CDS.50 or ERR2230065.contigs.RAST.CDS.886) and (ERR2230065.contigs.RAST.CDS.51 or ERR2230065.contigs.RAST.CDS.887)) or ERR2230065.contigs.RAST.CDS.466 or ERR2230065.contigs.RAST.CDS.141

17. Biotin transport via ABC system
   ATP [cytoplasm] + Biotin [extracellular] + H2O [cytoplasm] => ADP [cytoplasm] + Biotin [cytoplasm] + H+ [cytoplasm] + phosphate [cytoplasm]
   Genes: ERR2230065.contigs.RAST.CDS.2941

18. Calcium transport via proton antiport, irreversible
   calcium(2+) [extracellular] + H+ [cytoplasm] => calcium(2+) [cytoplasm] + H+ [extracellular]

19. Cob(1)alamin transport via ABC system, EC 3.6.3.33
   ATP [cytoplasm] + Cob(I)alamin [extracellular] + H2O [cytoplasm] => ADP [cytoplasm] + Cob(I)alamin [cytoplasm] + H+ [cytoplasm] + phosphate [cytoplasm]
   Genes: ERR2230065.contigs.RAST.CDS.1950 and ERR2230065.contigs.RAST.CDS.1948 and ERR2230065.contigs.RAST.CDS.1949 and unknown gene

20. Cob(II)alamin transport via ABC system
   ATP [cytoplasm] + Cob(II)alamin [extracellular] + H2O [cytoplasm] => ADP [cytoplasm] + Cob(II)alamin [cytoplasm] + H+ [cytoplasm] + phosphate [cytoplasm]
   Genes: ERR2230065.contigs.RAST.CDS.1949 and ERR2230065.contigs.RAST.CDS.1948 and ERR2230065.contigs.RAST.CDS.1950

21. cadmium transport out via ABC system, EC 3.6.3.3, 3.6.3.46
   ATP [cytoplasm] + Cadmium [cytoplasm] + H2O [cytoplasm] => ADP [cytoplasm] + Cadmium [extracellular] + H+ [cytoplasm] + phosphate [cytoplasm]
   Genes: ERR2230065.contigs.RAST.CDS.2041 or ERR2230065.contigs.RAST.CDS.2948 or ERR2230065.contigs.RAST.CDS.2520 or ERR2230065.contigs.RAST.CDS.615

22. cellobiose transport via PEPPyr PTS
   cellobiose [extracellular] + Phosphoenolpyruvate [cytoplasm] => 6-Phospho-beta-D-glucosyl-(1,4)-D-glucose [cytoplasm] + Pyruvate [cytoplasm]
   Genes: ((ERR2230065.contigs.RAST.CDS.463 or ERR2230065.contigs.RAST.CDS.462) and (ERR2230065.contigs.RAST.CDS.98 or ERR2230065.contigs.RAST.CDS.464)) or ERR2230065.contigs.RAST.CDS.2848 or ERR2230065.contigs.RAST.CDS.461

23. L-cysteinylglycine transport via ABC system
   ATP [cytoplasm] + L-cysteinylglycine [extracellular] + H2O [cytoplasm] => ADP [cytoplasm] + L-cysteinylglycine [cytoplasm] + H+ [cytoplasm] + phosphate [cytoplasm]
   Genes: ERR2230065.contigs.RAST.CDS.1512 or ERR2230065.contigs.RAST.CDS.1514 or ERR2230065.contigs.RAST.CDS.1513 or ERR2230065.contigs.RAST.CDS.262 or ERR2230065.contigs.RAST.CDS.259 or ERR2230065.contigs.RAST.CDS.2903 or ERR2230065.contigs.RAST.CDS.1511

24. choline transport via proton symport, reversible
   Choline [extracellular] + H+ [extracellular] <=> Choline [cytoplasm] + H+ [cytoplasm]
   Genes: ERR2230065.contigs.RAST.CDS.1161

25. CO2 Transporter via Diffusion
   CO2 [extracellular] <=> CO2 [cytoplasm]

26. cobalt transport in/out via permease (no H+)
   Co2+ [cytoplasm] <=> Co2+ [extracellular]
   Genes: ERR2230065.contigs.RAST.CDS.95

27. chromate transport out via proton antiport
   chromate [cytoplasm] + H+ [extracellular] <=> chromate [extracellular] + H+ [cytoplasm]
   Genes: ERR2230065.contigs.RAST.CDS.1934 or ERR2230065.contigs.RAST.CDS.1935

28. cytosine transport in via proton symport
   cytosine [extracellular] + H+ [extracellular] => cytosine [cytoplasm] + H+ [cytoplasm]
   Genes: ERR2230065.contigs.RAST.CDS.40

29. M-diaminopimelic acid ABC transport
   meso-2,6-Diaminoheptanedioate [extracellular] + ATP [cytoplasm] + H2O [cytoplasm] => meso-2,6-Diaminoheptanedioate [cytoplasm] + ADP [cytoplasm] + H+ [cytoplasm] + phosphate [cytoplasm]

30. Fatty acid (dodecanoate) transport via facilitated irreversible diffusion
   laurate [extracellular] <=> laurate [cytoplasm]

31. Dextrin uptake via ABC transporter
   ATP [cytoplasm] + Dextrin [extracellular] + H2O [cytoplasm] => ADP [cytoplasm] + Dextrin [cytoplasm] + H+ [cytoplasm] + phosphate [cytoplasm]

32. Deoxyribose transport via ABC system
   ATP [cytoplasm] + 2-deoxy-D-ribose [extracellular] + H2O [cytoplasm] => ADP [cytoplasm] + 2-deoxy-D-ribose [cytoplasm] + H+ [cytoplasm] + phosphate [cytoplasm]
   Genes: (ERR2230065.contigs.RAST.CDS.405 or ERR2230065.contigs.RAST.CDS.403) and unknown genes

33. D-Lactate Transport via Proton Symport
   H+ [extracellular] + D-lactate [extracellular] <=> H+ [cytoplasm] + D-lactate [cytoplasm]

34. ethanol reversible transport via proton symport
   Ethanol [extracellular] + H+ [extracellular] <=> Ethanol [cytoplasm] + H+ [cytoplasm]

35. iron (II) transport via ABC system
   ATP [cytoplasm] + Fe2+ [extracellular] + H2O [cytoplasm] => ADP [cytoplasm] + Fe2+ [cytoplasm] + H+ [cytoplasm] + phosphate [cytoplasm]
   Genes: ERR2230065.contigs.RAST.CDS.635 or ERR2230065.contigs.RAST.CDS.2514

36. iron (III) transport via ABC system, EC 3.6.3.30
   ATP [cytoplasm] + Fe3+ [extracellular] + H2O [cytoplasm] => ADP [cytoplasm] + Fe3+ [cytoplasm] + H+ [cytoplasm] + phosphate [cytoplasm]

37. Folate Transport via Proton Symport
   Folate [extracellular] + H+ [extracellular] <=> Folate [cytoplasm] + H+ [cytoplasm]

38. formate transport in via proton symport
   Formate [extracellular] + H+ [extracellular] <=> Formate [cytoplasm] + H+ [cytoplasm]
   Genes: ERR2230065.contigs.RAST.CDS.989

39. D-fructose transport via PEP:Pyr PTS
   D-Fructose [extracellular] + Phosphoenolpyruvate [cytoplasm] => D-Fructose 1-phosphate [cytoplasm] + Pyruvate [cytoplasm]
   Genes: ERR2230065.contigs.RAST.CDS.873 and ERR2230065.contigs.RAST.CDS.873 and ERR2230065.contigs.RAST.CDS.2846 and ERR2230065.contigs.RAST.CDS.873 and unknown gene

40. fumarate reversible transport via symport
   Fumarate [extracellular] + H+ [extracellular] <=> Fumarate [cytoplasm] + H+ [cytoplasm]
   Genes: ERR2230065.contigs.RAST.CDS.1118

41. Galactitol transport via PEP:Pyr PTS
   galactitol [extracellular] + Phosphoenolpyruvate [cytoplasm] => Galactitol 1-phosphate [cytoplasm] + Pyruvate [cytoplasm]
   Genes: unknown genes and ERR2230065.contigs.RAST.CDS.2846 and unknown genes

42. D-galactose transport via ABC system, EC 3.6.3.17
   ATP [cytoplasm] + D-Galactose [extracellular] + H2O [cytoplasm] => ADP [cytoplasm] + D-Galactose [cytoplasm] + H+ [cytoplasm] + phosphate [cytoplasm]

43. D-glucosamine transport via PEP:Pyr PTS
   D-Glucosamine [extracellular] + Phosphoenolpyruvate [cytoplasm] => D-Glucosamine 6-phosphate [cytoplasm] + Pyruvate [cytoplasm]
   Genes: ERR2230065.contigs.RAST.CDS.2846 and unknown gene

44. D-glucose transport via ABC system, EC 3.6.3.17
   ATP [cytoplasm] + D-glucose [extracellular] + H2O [cytoplasm] => ADP [cytoplasm] + D-glucose [cytoplasm] + H+ [cytoplasm] + phosphate [cytoplasm]
   Genes: ((ERR2230065.contigs.RAST.CDS.888 or ERR2230065.contigs.RAST.CDS.841 or ERR2230065.contigs.RAST.CDS.52) and (ERR2230065.contigs.RAST.CDS.887 or ERR2230065.contigs.RAST.CDS.51) and (ERR2230065.contigs.RAST.CDS.886 or ERR2230065.contigs.RAST.CDS.50)) or ERR2230065.contigs.RAST.CDS.466 or ERR2230065.contigs.RAST.CDS.141

45. D-glucose transport via PEP:Pyr PTS
   D-glucose [extracellular] + Phosphoenolpyruvate [cytoplasm] => D-Glucose 6-phosphate [cytoplasm] + Pyruvate [cytoplasm]
   Genes: (unknown gene and ERR2230065.contigs.RAST.CDS.2846 and unknown genes or (ERR2230065.contigs.RAST.CDS.1654 and ERR2230065.contigs.RAST.CDS.1654)

46. L-glutamine transport via ABC system, EC 3.6.3.21
   ATP [cytoplasm] + L-glutamine [extracellular] + H2O [cytoplasm] => ADP [cytoplasm] + L-glutamine [cytoplasm] + H+ [cytoplasm] + phosphate [cytoplasm]
   Genes: unknown gene and ERR2230065.contigs.RAST.CDS.2927 and unknown gene

47. L-glutamate transport via ABC system, EC 3.6.3.21
   ATP [cytoplasm] + L-glutamate [extracellular] + H2O [cytoplasm] => ADP [cytoplasm] + L-glutamate [cytoplasm] + H+ [cytoplasm] + phosphate [cytoplasm]
   Genes: ERR2230065.contigs.RAST.CDS.348

48. L-glutamate transport via proton symport, reversible
   L-glutamate [extracellular] + H+ [extracellular] <=> L-glutamate [cytoplasm] + H+ [cytoplasm]
   Genes: ERR2230065.contigs.RAST.CDS.1830

49. Glycyl-L-asparagine transport via ABC system
   ATP [cytoplasm] + Glycyl-L-asparagine [extracellular] + H2O [cytoplasm] => ADP [cytoplasm] + Glycyl-L-asparagine [cytoplasm] + H+ [cytoplasm] + phosphate [cytoplasm]
   Genes: ERR2230065.contigs.RAST.CDS.1512 or ERR2230065.contigs.RAST.CDS.1514 or ERR2230065.contigs.RAST.CDS.262 or ERR2230065.contigs.RAST.CDS.1513 or ERR2230065.contigs.RAST.CDS.259 or ERR2230065.contigs.RAST.CDS.2903 or ERR2230065.contigs.RAST.CDS.1511

50. Glycyl-L-aspartate transport via ABC system
   ATP [cytoplasm] + Glycyl-L-aspartate [extracellular] + H2O [cytoplasm] => ADP [cytoplasm] + Glycyl-L-aspartate [cytoplasm] + H+ [cytoplasm] + phosphate [cytoplasm]
   Genes: ERR2230065.contigs.RAST.CDS.1512 or ERR2230065.contigs.RAST.CDS.1514 or ERR2230065.contigs.RAST.CDS.262 or ERR2230065.contigs.RAST.CDS.1513 or ERR2230065.contigs.RAST.CDS.259 or ERR2230065.contigs.RAST.CDS.1511 or ERR2230065.contigs.RAST.CDS.2903

51. Gly-Cys ABC transporter
   ATP [cytoplasm] + Gly-Cys [extracellular] + H2O [cytoplasm] => ADP [cytoplasm] + Gly-Cys [cytoplasm] + H+ [cytoplasm] + phosphate [cytoplasm]
   Genes: ERR2230065.contigs.RAST.CDS.1512 or ERR2230065.contigs.RAST.CDS.1514 or ERR2230065.contigs.RAST.CDS.1513 or ERR2230065.contigs.RAST.CDS.262 or ERR2230065.contigs.RAST.CDS.259 or ERR2230065.contigs.RAST.CDS.1511 or ERR2230065.contigs.RAST.CDS.2903

52. Glycyl-L-glutamine transport via ABC system
   ATP [cytoplasm] + Glycyl-L-glutamine [extracellular] + H2O [cytoplasm] => ADP [cytoplasm] + Glycyl-L-glutamine [cytoplasm] + H+ [cytoplasm] + phosphate [cytoplasm]
   Genes: ERR2230065.contigs.RAST.CDS.1512 or ERR2230065.contigs.RAST.CDS.1514 or ERR2230065.contigs.RAST.CDS.262 or ERR2230065.contigs.RAST.CDS.1513 or ERR2230065.contigs.RAST.CDS.259 or ERR2230065.contigs.RAST.CDS.2903 or ERR2230065.contigs.RAST.CDS.1511

53. Glycyl-L-glutamate transport via ABC system
   ATP [cytoplasm] + Glycyl-L-glutamate [extracellular] + H2O [cytoplasm] => ADP [cytoplasm] + Glycyl-L-glutamate [cytoplasm] + H+ [cytoplasm] + phosphate [cytoplasm]
   Genes: ERR2230065.contigs.RAST.CDS.1512 or ERR2230065.contigs.RAST.CDS.1514 or ERR2230065.contigs.RAST.CDS.262 or ERR2230065.contigs.RAST.CDS.1513 or ERR2230065.contigs.RAST.CDS.259 or ERR2230065.contigs.RAST.CDS.2903 or ERR2230065.contigs.RAST.CDS.1511

54. Transport of Glycylleucine by the Apical Pept1 Amino Acid Transporters
   Glycylleucine [extracellular] + H+ [extracellular] => Glycylleucine [cytoplasm] + H+ [cytoplasm]
   Genes: ERR2230065.contigs.RAST.CDS.1512 or ERR2230065.contigs.RAST.CDS.1514 or ERR2230065.contigs.RAST.CDS.1513 or ERR2230065.contigs.RAST.CDS.262 or ERR2230065.contigs.RAST.CDS.259 or ERR2230065.contigs.RAST.CDS.1511 or ERR2230065.contigs.RAST.CDS.2903

55. Glycyl-L-methionine transport via ABC system
   ATP [cytoplasm] + Glycyl-L-methionine [extracellular] + H2O [cytoplasm] => ADP [cytoplasm] + Glycyl-L-methionine [cytoplasm] + H+ [cytoplasm] + phosphate [cytoplasm]
   Genes: ERR2230065.contigs.RAST.CDS.1512 or ERR2230065.contigs.RAST.CDS.1514 or ERR2230065.contigs.RAST.CDS.1513 or ERR2230065.contigs.RAST.CDS.262 or ERR2230065.contigs.RAST.CDS.259 or ERR2230065.contigs.RAST.CDS.1511 or ERR2230065.contigs.RAST.CDS.2903

56. Glycyl-L-phenylalanine transport via ABC system
   ATP [cytoplasm] + Glycylphenylalanine [extracellular] + H2O [cytoplasm] => ADP [cytoplasm] + Glycylphenylalanine [cytoplasm] + H+ [cytoplasm] + phosphate [cytoplasm]
   Genes: ERR2230065.contigs.RAST.CDS.1512 or ERR2230065.contigs.RAST.CDS.1514 or ERR2230065.contigs.RAST.CDS.262 or ERR2230065.contigs.RAST.CDS.1513 or ERR2230065.contigs.RAST.CDS.259 or ERR2230065.contigs.RAST.CDS.2903 or ERR2230065.contigs.RAST.CDS.1511

57. Glycyl-L-proline transport via ABC system
   ATP [cytoplasm] + Glycylproline [extracellular] + H2O [cytoplasm] => ADP [cytoplasm] + Glycylproline [cytoplasm] + H+ [cytoplasm] + phosphate [cytoplasm]
   Genes: ERR2230065.contigs.RAST.CDS.1512 or ERR2230065.contigs.RAST.CDS.1514 or ERR2230065.contigs.RAST.CDS.262 or ERR2230065.contigs.RAST.CDS.1513 or ERR2230065.contigs.RAST.CDS.259 or ERR2230065.contigs.RAST.CDS.2903 or ERR2230065.contigs.RAST.CDS.1511

58. Glycyl-L-tyrosine transport via ABC system
   ATP [cytoplasm] + Glycyl-L-tyrosine [extracellular] + H2O [cytoplasm] => ADP [cytoplasm] + Glycyl-L-tyrosine [cytoplasm] + H+ [cytoplasm] + phosphate [cytoplasm]
   Genes: ERR2230065.contigs.RAST.CDS.1512 or ERR2230065.contigs.RAST.CDS.1514 or ERR2230065.contigs.RAST.CDS.262 or ERR2230065.contigs.RAST.CDS.1513 or ERR2230065.contigs.RAST.CDS.259 or ERR2230065.contigs.RAST.CDS.2903 or ERR2230065.contigs.RAST.CDS.1511

59. H2O Transport via Diffusion
   H2O [extracellular] <=> H2O [cytoplasm]

60. Heme transport via ABC system, EC 3.6.3.41
   ATP [cytoplasm] + H2O [cytoplasm] + Protoheme [extracellular] => ADP [cytoplasm] + H+ [cytoplasm] + Protoheme [cytoplasm] + phosphate [cytoplasm]

61. Mercury (Hg+2) ABC transporter
   ATP [cytoplasm] + H2O [cytoplasm] + Hg2+ [cytoplasm] => ADP [cytoplasm] + H+ [cytoplasm] + Hg2+ [extracellular] + phosphate [cytoplasm]
   Genes: ERR2230065.contigs.RAST.CDS.2520 or ERR2230065.contigs.RAST.CDS.2041 or ERR2230065.contigs.RAST.CDS.2948 or ERR2230065.contigs.RAST.CDS.615

62. L-histidine transport via ABC system, EC 3.6.3.21
   ATP [cytoplasm] + H2O [cytoplasm] + L-histidine [extracellular] => ADP [cytoplasm] + H+ [cytoplasm] + L-histidine [cytoplasm] + phosphate [cytoplasm]
   Genes: ERR2230065.contigs.RAST.CDS.326

63. L-isoleucine reversible transport via proton symport
   H+ [extracellular] + L-isoleucine [extracellular] <=> H+ [cytoplasm] + L-isoleucine [cytoplasm]
   Genes: ERR2230065.contigs.RAST.CDS.2480 or ERR2230065.contigs.RAST.CDS.2481

64. Transport of Inosine (Diffusion)
   Inosine [extracellular] <=> Inosine [cytoplasm]

65. L-leucine reversible transport via proton symport
   H+ [extracellular] + L-leucine [extracellular] <=> H+ [cytoplasm] + L-leucine [cytoplasm]
   Genes: ERR2230065.contigs.RAST.CDS.2481 or ERR2230065.contigs.RAST.CDS.2480

66. maltohexaose transport via ABC system
   ATP [cytoplasm] + H2O [cytoplasm] + Maltohexaose [extracellular] => ADP [cytoplasm] + H+ [cytoplasm] + Maltohexaose [cytoplasm] + phosphate [cytoplasm]
   Genes: ERR2230065.contigs.RAST.CDS.466

67. Maltotriose transport via ABC system, EC 3.6.3
   ATP [cytoplasm] + H2O [cytoplasm] + maltotriose [extracellular] => ADP [cytoplasm] + H+ [cytoplasm] + maltotriose [cytoplasm] + phosphate [cytoplasm]
   Genes: unknown genes and ERR2230065.contigs.RAST.CDS.466 and unknown gene

68. maltose transport via ABC system, EC 3.6.3.19
   ATP [cytoplasm] + H2O [cytoplasm] + Maltose [extracellular] => ADP [cytoplasm] + H+ [cytoplasm] + Maltose [cytoplasm] + phosphate [cytoplasm]
   Genes: ERR2230065.contigs.RAST.CDS.466 or ((ERR2230065.contigs.RAST.CDS.887 or ERR2230065.contigs.RAST.CDS.51) and (ERR2230065.contigs.RAST.CDS.50 or ERR2230065.contigs.RAST.CDS.886) and (ERR2230065.contigs.RAST.CDS.841 or ERR2230065.contigs.RAST.CDS.52 or ERR2230065.contigs.RAST.CDS.888)) or ERR2230065.contigs.RAST.CDS.141 or ERR2230065.contigs.RAST.CDS.466

69. maltose transport via PEP:Pyr PTS
   Maltose [extracellular] + Phosphoenolpyruvate [cytoplasm] => Maltose 6-phosphate [cytoplasm] + Pyruvate [cytoplasm]
   Genes: ERR2230065.contigs.RAST.CDS.1654 and unknown gene and ERR2230065.contigs.RAST.CDS.1654 and ERR2230065.contigs.RAST.CDS.2846

70. D-mannose transport via PEP:Pyr PTS
   D-Mannose [extracellular] + Phosphoenolpyruvate [cytoplasm] => D-Mannose 6-phosphate [cytoplasm] + Pyruvate [cytoplasm]
   Genes: ERR2230065.contigs.RAST.CDS.857 or ERR2230065.contigs.RAST.CDS.2858 or ((ERR2230065.contigs.RAST.CDS.858 or ERR2230065.contigs.RAST.CDS.2859) and unknown gene and (ERR2230065.contigs.RAST.CDS.856 or ERR2230065.contigs.RAST.CDS.2860) and ERR2230065.contigs.RAST.CDS.2846 and ERR2230065.contigs.RAST.CDS.2861)

71. L-methionyl-L-alanine transport via ABC system
   ATP [cytoplasm] + H2O [cytoplasm] + L-methionyl-L-alanine [extracellular] => ADP [cytoplasm] + H+ [cytoplasm] + L-methionyl-L-alanine [cytoplasm] + phosphate [cytoplasm]
   Genes: ERR2230065.contigs.RAST.CDS.1512 or ERR2230065.contigs.RAST.CDS.1514 or ERR2230065.contigs.RAST.CDS.1513 or ERR2230065.contigs.RAST.CDS.262 or ERR2230065.contigs.RAST.CDS.259 or ERR2230065.contigs.RAST.CDS.2903 or ERR2230065.contigs.RAST.CDS.1511

72. Menaquinone secretion (menaquinone 7)
   Menaquinone 7 [extracellular] => Menaquinone 7 [cytoplasm]

73. mannitol transport via PEP:Pyr PTS
   D-Mannitol [extracellular] + Phosphoenolpyruvate [cytoplasm] => D-Mannitol 1-phosphate [cytoplasm] + Pyruvate [cytoplasm]
   Genes: unknown gene and ERR2230065.contigs.RAST.CDS.2846 and unknown genes

74. manganese transport in via proton symport
   H+ [extracellular] + Mn2+ [extracellular] => H+ [cytoplasm] + Mn2+ [cytoplasm]

75. Sodium Proton Antiporter (H:Na Is 1:1)
   H+ [extracellular] + Sodium [cytoplasm] <=> H+ [cytoplasm] + Sodium [extracellular]
   Genes: ERR2230065.contigs.RAST.CDS.362 or ERR2230065.contigs.RAST.CDS.2912 or ERR2230065.contigs.RAST.CDS.2196 or (ERR2230065.contigs.RAST.CDS.1836 and (ERR2230065.contigs.RAST.CDS.362 or ERR2230065.contigs.RAST.CDS.2912 or ERR2230065.contigs.RAST.CDS.2196))

76. Transport of Ammonium ion, EC 3.2.1.18
   Ammonium [extracellular] <=> Ammonium [cytoplasm]

77. O2 transport in via diffusion
   O2 [extracellular] => O2 [cytoplasm]

78. Octadecanoate transport via proton symport
   H+ [extracellular] + octadecanoate (n-C18:0) [extracellular] => H+ [cytoplasm] + octadecanoate (n-C18:0) [cytoplasm]

79. Lead (Pb+2) ABC transporter
   ATP [cytoplasm] + H2O [cytoplasm] + Lead [cytoplasm] => ADP [cytoplasm] + H+ [cytoplasm] + Lead [extracellular] + phosphate [cytoplasm]
   Genes: ERR2230065.contigs.RAST.CDS.615 or ERR2230065.contigs.RAST.CDS.2041 or ERR2230065.contigs.RAST.CDS.2948 or ERR2230065.contigs.RAST.CDS.2520

80. L-phenylalanine reversible transport via proton symport
   H+ [extracellular] + L-phenylalanine [extracellular] <=> H+ [cytoplasm] + L-phenylalanine [cytoplasm]

81. phosphate transport via ABC system, EC 3.6.3.27
   ATP [cytoplasm] + H2O [cytoplasm] + phosphate [extracellular] => ADP [cytoplasm] + H+ [cytoplasm] + 2 phosphate [cytoplasm]
   Genes: ERR2230065.contigs.RAST.CDS.2894 and ERR2230065.contigs.RAST.CDS.2897 and ERR2230065.contigs.RAST.CDS.2895 and ERR2230065.contigs.RAST.CDS.2896

82. PIt7ir
   3 Sodium [extracellular] + phosphate [extracellular] => 3 Sodium [cytoplasm] + phosphate [cytoplasm]
   Genes: ERR2230065.contigs.RAST.CDS.2864 or ERR2230065.contigs.RAST.CDS.2499

83. Pantothenate sodium symporter
   Sodium [extracellular] + (R)-Pantothenate [extracellular] => Sodium [cytoplasm] + (R)-Pantothenate [cytoplasm]

84. proline transporter
   Sodium [extracellular] + L-proline [extracellular] <=> Sodium [cytoplasm] + L-proline [cytoplasm]
   Genes: ERR2230065.contigs.RAST.CDS.1031

85. Putrescine-ABC transport, EC 3.6.3.31
   ATP [cytoplasm] + H2O [cytoplasm] + Putrescine [extracellular] => ADP [cytoplasm] + H+ [cytoplasm] + phosphate [cytoplasm] + Putrescine [cytoplasm]
   Genes: unknown genes and ERR2230065.contigs.RAST.CDS.1642 and unknown gene and ERR2230065.contigs.RAST.CDS.1643 and ERR2230065.contigs.RAST.CDS.1641

86. riboflavin transport in via proton symport reversible
   H+ [extracellular] + Riboflavin [extracellular] <=> H+ [cytoplasm] + Riboflavin [cytoplasm]
   Genes: ERR2230065.contigs.RAST.CDS.1698

87. salicin transport via PEP:Pyr PTS
   Phosphoenolpyruvate [cytoplasm] + Salicin [extracellular] => Pyruvate [cytoplasm] + Salicin 6-phosphate [cytoplasm]
   Genes: (ERR2230065.contigs.RAST.CDS.255 or ERR2230065.contigs.RAST.CDS.529 or ERR2230065.contigs.RAST.CDS.398) and (ERR2230065.contigs.RAST.CDS.398 or ERR2230065.contigs.RAST.CDS.529 or ERR2230065.contigs.RAST.CDS.255) and unknown gene and (ERR2230065.contigs.RAST.CDS.255 or ERR2230065.contigs.RAST.CDS.529 or ERR2230065.contigs.RAST.CDS.398) and ERR2230065.contigs.RAST.CDS.2846

88. D sorbitol transport via PEPPyr PTS
   Phosphoenolpyruvate [cytoplasm] + D-glucitol [extracellular] => Pyruvate [cytoplasm] + D-Sorbitol 6-phosphate [cytoplasm]
   Genes: unknown genes and ERR2230065.contigs.RAST.CDS.2846 and unknown gene

89. Siroheme transport via ABC system
   ATP [cytoplasm] + H2O [cytoplasm] + Siroheme [extracellular] => ADP [cytoplasm] + H+ [cytoplasm] + phosphate [cytoplasm] + Siroheme [cytoplasm]

90. sulfate transport in via proton symport
   H+ [extracellular] + sulfate [extracellular] <=> H+ [cytoplasm] + sulfate [cytoplasm]
   Genes: ERR2230065.contigs.RAST.CDS.655 or ERR2230065.contigs.RAST.CDS.1810

91. spermidine transport via ABC system, EC 3.6.3.31
   ATP [cytoplasm] + H2O [cytoplasm] + Spermidine [extracellular] => ADP [cytoplasm] + H+ [cytoplasm] + phosphate [cytoplasm] + Spermidine [cytoplasm]
   Genes: ERR2230065.contigs.RAST.CDS.1643 and ERR2230065.contigs.RAST.CDS.1641 and unknown genes and ERR2230065.contigs.RAST.CDS.1642

92. stachyose transport via ABC system (import)
   ATP [cytoplasm] + H2O [cytoplasm] + Stachyose [extracellular] => ADP [cytoplasm] + H+ [cytoplasm] + phosphate [cytoplasm] + Stachyose [cytoplasm]

93. succinate transport via proton symport
   H+ [extracellular] + Succinate [extracellular] <=> H+ [cytoplasm] + Succinate [cytoplasm]

94. sucrose transport via PEP:Pyr PTS, EC 2.7.1.69
   Phosphoenolpyruvate [cytoplasm] + Sucrose [extracellular] => Pyruvate [cytoplasm] + Sucrose 6-phosphate [cytoplasm]
   Genes: unknown gene and ERR2230065.contigs.RAST.CDS.2555 and ERR2230065.contigs.RAST.CDS.2846 and ERR2230065.contigs.RAST.CDS.2555

95. Thiamine Transport in via Proton Antiport
   H+ [cytoplasm] + Thiamin [extracellular] <=> H+ [extracellular] + Thiamin [cytoplasm]
   Genes: ERR2230065.contigs.RAST.CDS.40

96. trehalose transport via PEP:Pyr PTS, EC 2.7.1.69
   Phosphoenolpyruvate [cytoplasm] + Trehalose [extracellular] => Pyruvate [cytoplasm] + alpha,alpha-Trehalose 6-phosphate [cytoplasm]
   Genes: ERR2230065.contigs.RAST.CDS.2846 and unknown genes

97. L-tryptophan reversible transport via proton symport
   H+ [extracellular] + L-tryptophan [extracellular] <=> H+ [cytoplasm] + L-tryptophan [cytoplasm]

98. Tetradecanoate transport via proton symport
   H+ [extracellular] + tetradecanoate (n-C14:0) [extracellular] => H+ [cytoplasm] + tetradecanoate (n-C14:0) [cytoplasm]

99. L-tyrosine reversible transport via proton symport
   H+ [extracellular] + L-tyrosine [extracellular] <=> H+ [cytoplasm] + L-tyrosine [cytoplasm]

100. uracil transport in via proton symport
   H+ [extracellular] + uracil [extracellular] => H+ [cytoplasm] + uracil [cytoplasm]
   Genes: ERR2230065.contigs.RAST.CDS.40

101. L-valine reversible transport via proton symport
   H+ [extracellular] + L-valine [extracellular] <=> H+ [cytoplasm] + L-valine [cytoplasm]
   Genes: ERR2230065.contigs.RAST.CDS.2480 or ERR2230065.contigs.RAST.CDS.2481

102. xanthine transport in via proton symport
   H+ [extracellular] + Xanthine [extracellular] => H+ [cytoplasm] + Xanthine [cytoplasm]
   Genes: ERR2230065.contigs.RAST.CDS.190

103. D-Xylose Reversible Transport
   aldehydo-D-xylose [extracellular] <=> aldehydo-D-xylose [cytoplasm]
   Genes: ERR2230065.contigs.RAST.CDS.2370 or ERR2230065.contigs.RAST.CDS.603

104. zinc transport via ABC system, EC 3.6.3.5
   ATP [cytoplasm] + H2O [cytoplasm] + Zinc [extracellular] => ADP [cytoplasm] + H+ [cytoplasm] + phosphate [cytoplasm] + Zinc [cytoplasm]
   Genes: ERR2230065.contigs.RAST.CDS.1263 and ERR2230065.contigs.RAST.CDS.1262 and ERR2230065.contigs.RAST.CDS.1261

105. Major Facilitator (Mfs) Tcdb:2.A.18.6.3
   L-glutamate [extracellular] + Sodium [extracellular] => L-glutamate [cytoplasm] + Sodium [cytoplasm]
   Genes: ERR2230065.contigs.RAST.CDS.1830

106. Major Facilitator(MFS) TCDB:2.A.1.14.6
   Chloride [extracellular] <=> Chloride [cytoplasm]
   Genes: ERR2230065.contigs.RAST.CDS.2232 or ERR2230065.contigs.RAST.CDS.1964

107. Copper transport via ABC system, EC 3.6.3.4
   ATP [cytoplasm] + Cu2+ [extracellular] + H2O [cytoplasm] => ADP [cytoplasm] + Cu2+ [cytoplasm] + H+ [cytoplasm] + phosphate [cytoplasm]
   Genes: ERR2230065.contigs.RAST.CDS.2520 or ERR2230065.contigs.RAST.CDS.2041 or ERR2230065.contigs.RAST.CDS.2948 or ERR2230065.contigs.RAST.CDS.615

108. Copper export via ATPase, EC 3.6.3, 3.6.3.4
   ATP [cytoplasm] + Cu2+ [cytoplasm] + H2O [cytoplasm] => ADP [cytoplasm] + Cu2+ [extracellular] + H+ [cytoplasm] + phosphate [cytoplasm]
   Genes: ERR2230065.contigs.RAST.CDS.615 or ERR2230065.contigs.RAST.CDS.2948 or ERR2230065.contigs.RAST.CDS.2041 or ERR2230065.contigs.RAST.CDS.2520

109. potassium transport via uniport reversible (facilitated diffusion)
   potassium [extracellular] <=> potassium [cytoplasm]

110. potassium proton antiporter irreversible
   H+ [extracellular] + potassium [cytoplasm] => H+ [cytoplasm] + potassium [extracellular]
   Genes: ERR2230065.contigs.RAST.CDS.2803 or ERR2230065.contigs.RAST.CDS.1999 or ERR2230065.contigs.RAST.CDS.2000 or ERR2230065.contigs.RAST.CDS.2802

111. magnesium transport via ABC system, EC 3.6.3.2
   ATP [cytoplasm] + H2O [cytoplasm] + magnesium [extracellular] => ADP [cytoplasm] + H+ [cytoplasm] + magnesium [cytoplasm] + phosphate [cytoplasm]

112. magnesium transport in/out via permease (no H+)
   magnesium [cytoplasm] <=> magnesium [extracellular]
   Genes: ERR2230065.contigs.RAST.CDS.95

113. D-ribose transport out via ABC system
   ATP [cytoplasm] + H2O [cytoplasm] + D-ribose [cytoplasm] => ADP [cytoplasm] + H+ [cytoplasm] + phosphate [cytoplasm] + D-ribose [extracellular]
   Genes: unknown genes and (ERR2230065.contigs.RAST.CDS.405 or ERR2230065.contigs.RAST.CDS.403) and unknown gene

114. D-ribose transport via ABC system, EC 3.6.3.17
   ATP [cytoplasm] + H2O [cytoplasm] + D-ribose [extracellular] => ADP [cytoplasm] + H+ [cytoplasm] + phosphate [cytoplasm] + D-ribose [cytoplasm]
   Genes: unknown genes and (ERR2230065.contigs.RAST.CDS.405 or ERR2230065.contigs.RAST.CDS.403) and unknown gene

Genes: ERR2230065.contigs.RAST.CDS.2846, ERR2230065.contigs.RAST.CDS.399, ERR2230065.contigs.RAST.CDS.1949, ERR2230065.contigs.RAST.CDS.1948, ERR2230065.contigs.RAST.CDS.1950, ERR2230065.contigs.RAST.CDS.1512, ERR2230065.contigs.RAST.CDS.1514, ERR2230065.contigs.RAST.CDS.262, ERR2230065.contigs.RAST.CDS.1513, ERR2230065.contigs.RAST.CDS.259, ERR2230065.contigs.RAST.CDS.1511, ERR2230065.contigs.RAST.CDS.2903, ERR2230065.contigs.RAST.CDS.1612, ERR2230065.contigs.RAST.CDS.2194, ERR2230065.contigs.RAST.CDS.40, ERR2230065.contigs.RAST.CDS.398, ERR2230065.contigs.RAST.CDS.529, ERR2230065.contigs.RAST.CDS.255, ERR2230065.contigs.RAST.CDS.888, ERR2230065.contigs.RAST.CDS.841, ERR2230065.contigs.RAST.CDS.52, ERR2230065.contigs.RAST.CDS.50, ERR2230065.contigs.RAST.CDS.886, ERR2230065.contigs.RAST.CDS.51, ERR2230065.contigs.RAST.CDS.887, ERR2230065.contigs.RAST.CDS.466, ERR2230065.contigs.RAST.CDS.141, ERR2230065.contigs.RAST.CDS.2941, ERR2230065.contigs.RAST.CDS.2041, ERR2230065.contigs.RAST.CDS.2948, ERR2230065.contigs.RAST.CDS.2520, ERR2230065.contigs.RAST.CDS.615, ERR2230065.contigs.RAST.CDS.463, ERR2230065.contigs.RAST.CDS.462, ERR2230065.contigs.RAST.CDS.98, ERR2230065.contigs.RAST.CDS.464, ERR2230065.contigs.RAST.CDS.2848, ERR2230065.contigs.RAST.CDS.461, ERR2230065.contigs.RAST.CDS.1161, ERR2230065.contigs.RAST.CDS.95, ERR2230065.contigs.RAST.CDS.1934, ERR2230065.contigs.RAST.CDS.1935, ERR2230065.contigs.RAST.CDS.405, ERR2230065.contigs.RAST.CDS.403, ERR2230065.contigs.RAST.CDS.635, ERR2230065.contigs.RAST.CDS.2514, ERR2230065.contigs.RAST.CDS.989, ERR2230065.contigs.RAST.CDS.873, ERR2230065.contigs.RAST.CDS.1118, ERR2230065.contigs.RAST.CDS.1654, ERR2230065.contigs.RAST.CDS.2927, ERR2230065.contigs.RAST.CDS.348, ERR2230065.contigs.RAST.CDS.1830, ERR2230065.contigs.RAST.CDS.326, ERR2230065.contigs.RAST.CDS.2480, ERR2230065.contigs.RAST.CDS.2481, ERR2230065.contigs.RAST.CDS.2803, ERR2230065.contigs.RAST.CDS.1999, ERR2230065.contigs.RAST.CDS.2000, ERR2230065.contigs.RAST.CDS.2802, ERR2230065.contigs.RAST.CDS.857, ERR2230065.contigs.RAST.CDS.2858, ERR2230065.contigs.RAST.CDS.858, ERR2230065.contigs.RAST.CDS.2859, ERR2230065.contigs.RAST.CDS.856, ERR2230065.contigs.RAST.CDS.2860, ERR2230065.contigs.RAST.CDS.2861, ERR2230065.contigs.RAST.CDS.362, ERR2230065.contigs.RAST.CDS.2912, ERR2230065.contigs.RAST.CDS.2196, ERR2230065.contigs.RAST.CDS.1836, ERR2230065.contigs.RAST.CDS.2894, ERR2230065.contigs.RAST.CDS.2897, ERR2230065.contigs.RAST.CDS.2895, ERR2230065.contigs.RAST.CDS.2896, ERR2230065.contigs.RAST.CDS.2864, ERR2230065.contigs.RAST.CDS.2499, ERR2230065.contigs.RAST.CDS.1031, ERR2230065.contigs.RAST.CDS.1642, ERR2230065.contigs.RAST.CDS.1643, ERR2230065.contigs.RAST.CDS.1641, ERR2230065.contigs.RAST.CDS.1698, ERR2230065.contigs.RAST.CDS.655, ERR2230065.contigs.RAST.CDS.1810, ERR2230065.contigs.RAST.CDS.2555, ERR2230065.contigs.RAST.CDS.190, ERR2230065.contigs.RAST.CDS.2370, ERR2230065.contigs.RAST.CDS.603, ERR2230065.contigs.RAST.CDS.1263, ERR2230065.contigs.RAST.CDS.1262, ERR2230065.contigs.RAST.CDS.1261, ERR2230065.contigs.RAST.CDS.2232, ERR2230065.contigs.RAST.CDS.1964

Subsystem: Transport, extracellular